Membrane bioenergetics in Bacillus subtilis subsp. subtilis str. 168
Subsystem of nim2_transposed_filled_constrained (YahyaFarooqi/AntiGEM), a genome-scale metabolic model of Bacillus subtilis subsp. subtilis str. 168. It holds 3 reactions and 10 genes.
The model file names no subsystems; reactions are grouped by the subsystem or pathway that their identifiers have in BiGG, VMH, KEGG or MetaCyc, so a group may be only a fragment of its pathway.

- 2 Ferricytochrome c C42H50FeN8O6S2 [cytosol] + H+ [cytosol] + Menaquinol 7 [cytosol] => 2 Ferrocytochrome c C42H50FeN8O6S2 [cytosol] + 3 H+ [extracellular space] + Menaquinone 7 [cytosol]. Cytochrome c reductase  menaquinol 7 3 protons, encoded by qcrA and qcrB and qcrC.
- 2 Ferrocytochrome c C42H50FeN8O6S2 [cytosol] + 6 H+ [cytosol] + 0.5 O2 [cytosol] => 2 Ferricytochrome c C42H50FeN8O6S2 [cytosol] + H2O [cytosol] + 4 H+ [extracellular space]. Cytochrome c oxidase  He   2 (EC 1.9.3.1), encoded by ctaC and ctaD and ctaE and ctaF.
- H+ + Menaquinone 7 + NADH => Menaquinol 7 + NAD+ in the cytosol. NADH dehydrogenase  Menaquinone 7  no proton, encoded by yutJ or ndh or yumB.